BiGGr 562_50216: Reactions with no subsystem (part 2 of 4)
Organism: Escherichia coli (genome 562.50216)
580 reactions and 249 genes.

144. Acyl-phosphate:glycerol-3-phosphate acyltransferase (C18:0)
   sn-glycerol 3-phosphate(2-) + Octadecanoyl-phosphate (n-C18:0) -> 1-stearoyl-sn-glycero-3-phosphate(2-) + hydron + phosphate  (cytosol)
   Genes: KMAFMOPC_01099

145. Enoyl-[acyl-carrier-protein] reductase (NADPH) (n-C18:0)
   hydron + NADPH(4-) + Trans-octadec-2-enoyl-[acyl-carrier protein] -> NADP(3-) + Octadecanoyl-ACP (n-C18:0ACP)  (cytosol)
   Genes: KMAFMOPC_02845

146. 3-oxoacyl-[acyl-carrier-protein] reductase (n-C16:0)
   3-Oxohexadecanoyl-[acyl-carrier protein] + hydron + NADPH(4-) <-> R-3-hydroxypalmitoyl-[acyl-carrier protein] + NADP(3-)  (cytosol)
   Genes: KMAFMOPC_03025

147. 3-hydroxyacyl-[acyl-carrier-protein] dehydratase (n-C16:0)
   R-3-hydroxypalmitoyl-[acyl-carrier protein] -> H2O + Trans-Hexadec-2-enoyl-[acyl-carrier protein]  (cytosol)
   Genes: KMAFMOPC_03188 or KMAFMOPC_04001

148. Enoyl-[acyl-carrier-protein] reductase (NADPH) (n-C16:0)
   hydron + NADPH(4-) + Trans-Hexadec-2-enoyl-[acyl-carrier protein] -> NADP(3-) + Palmitoyl-ACP (n-C16:0ACP)  (cytosol)
   Genes: KMAFMOPC_02845

149. 3-oxoacyl-[acyl-carrier-protein] synthase (n-C18:0)
   hydron + Malonyl-[acyl-carrier protein] + Palmitoyl-ACP (n-C16:0ACP) -> 3-Oxooctadecanoyl-[acyl-carrier protein] + Acyl carrier protein + CO2  (cytosol)
   Genes: KMAFMOPC_03023 or KMAFMOPC_01771

150. 3-oxoacyl-[acyl-carrier-protein] reductase (n-C18:0)
   3-Oxooctadecanoyl-[acyl-carrier protein] + hydron + NADPH(4-) <-> (R)-3-Hydroxyoctadecanoyl-[acyl-carrier protein] + NADP(3-)  (cytosol)
   Genes: KMAFMOPC_03025

151. 3-hydroxyacyl-[acyl-carrier-protein] dehydratase (n-C18:0)
   (R)-3-Hydroxyoctadecanoyl-[acyl-carrier protein] -> H2O + Trans-octadec-2-enoyl-[acyl-carrier protein]  (cytosol)
   Genes: KMAFMOPC_03188 or KMAFMOPC_04001

152. Biomass reaction
   0.000223 (6R)-10-formyltetrahydrofolate(2-) [cytosol] + 2.6e-05 di-mu-sulfido-diiron(2+) [cytosol] + 0.000223 3-(all-trans-octaprenyl)benzene-1,2-diol [cytosol] + 0.00026 tetra-mu3-sulfido-tetrairon(2+) [cytosol] + 0.513689 L-alanine [cytosol] + 0.000223 (S)-S-adenosyl-L-methionine [cytosol] + 0.295792 L-argininium(1+) [cytosol] + 0.241055 L-asparagine [cytosol] + 0.241055 L-aspartate(1-) [cytosol] + 75.5522 ATP(4-) [cytosol] + 2e-06 biotinate [cytosol] + 0.005205 calcium(2+) [cytosol] + 0.005205 chloride [cytosol] + 0.000576 coenzyme A(4-) [cytosol] + 2.5e-05 cobalt(2+) [cytosol] + 0.133508 CTP(4-) [cytosol] + 0.000709 copper(2+) [cytosol] + 0.09158 L-cysteine zwitterion [cytosol] + 0.026166 dATP(4-) [cytosol] + 0.027017 dCTP(4-) [cytosol] + 0.027017 dGTP(4-) [cytosol] + 0.026166 dTTP(4-) [cytosol] + 0.000223 FAD [cytosol] + 0.006715 iron(2+) [cytosol] + 0.007808 iron(3+) [cytosol] + 0.26316 L-glutamine [cytosol] + 0.26316 L-glutamate(1-) [cytosol] + 0.612638 glycine [cytosol] + 0.215096 GTP(4-) [cytosol] + 70.0288 H2O [cytosol] + 0.094738 L-histidine zwitterion [cytosol] + 0.290529 L-isoleucine zwitterion [cytosol] + 0.195193 potassium(1+) [cytosol] + 0.019456 (KDO)2-lipid IVA(6-) [extracellular space] + 0.450531 L-leucine zwitterion [cytosol] + 0.343161 L-lysinium(1+) [cytosol] + 0.153686 L-methionine [cytosol] + 0.008675 magnesium(2+) [cytosol] + 0.000223 (6R)-5,10-methylenetetrahydrofolate(2-) [cytosol] + 0.000691 manganese(2+) [cytosol] + 7e-06 molybdate [cytosol] + 0.013894 Two disacharide linked murein units, pentapeptide crosslinked tetrapeptide (A2pm->D-ala) (middle of chain) [periplasm] + 0.001831 NAD(1-) [cytosol] + 0.000447 NADP(3-) [cytosol] + 0.013013 ammonium [cytosol] + 0.000323 nickel(2+) [cytosol] + 0.063814 1,2-dihexadecanoyl-sn-glycero-3-phosphoethanolamine zwitterion [periplasm] + 0.075214 Phosphatidylethanolamine (dihexadec-9enoyl, n-C16:1) [periplasm] + 0.185265 L-phenylalanine zwitterion [cytosol] + 0.000223 ferroheme b(2-) [cytosol] + 0.221055 L-proline [cytosol] + 0.000223 pyridoxal 5'-phosphate(2-) [cytosol] + 0.000223 riboflavin [cytosol] + 0.215792 L-serine [cytosol] + 0.000223 siroheme(8-) [cytosol] + 0.004338 sulfate [cytosol] + 9.8e-05 succinyl-CoA(5-) [cytosol] + 0.000223 (6S)-5,6,7,8-tetrahydrofolate(2-) [cytosol] + 0.000223 thiamine(1+) diphosphate(3-) [cytosol] + 0.253687 L-threonine zwitterion [cytosol] + 0.056843 L-tryptophan zwitterion [cytosol] + 0.137896 L-tyrosine [cytosol] + 5.5e-05 ditrans,polycis-undecaprenyl diphosphate(3-) [cytosol] + 0.144104 UTP(4-) [cytosol] + 0.423162 L-valine zwitterion [cytosol] + 0.000341 zinc(2+) [cytosol] -> 75.3772 ADP(3-) [cytosol] + 75.3772 hydron [cytosol] + 75.3732 phosphate [cytosol] + 0.773903 diphosphate(3-) [cytosol]

153. Phosphatidylserine decarboxylase (n-C16:0)
   hydron + Phosphatidylserine (dihexadecanoyl, n-C16:0) -> CO2 + 1,2-dihexadecanoyl-sn-glycero-3-phosphoethanolamine zwitterion  (cytosol)
   Genes: KMAFMOPC_04402

154. Phosphatidylserine decarboxylase (n-C16:1)
   hydron + Phosphatidylserine (dihexadec-9-enoyl, n-C16:1) -> CO2 + Phosphatidylethanolamine (dihexadec-9enoyl, n-C16:1)  (cytosol)
   Genes: KMAFMOPC_04402

155. Cyclopropane fatty acid synthase (Phosphatidylethanolamine, n-C16:0)
   2 (S)-S-adenosyl-L-methionine + Phosphatidylethanolamine (dihexadec-9enoyl, n-C16:1) -> 2 S-adenosyl-L-homocysteine zwitterion + Cyclopropane phosphatidylethanolamine (dihexadec-9,10-cyclo-anoyl, n-C16:0 cyclo) + 2 hydron  (cytosol)
   Genes: KMAFMOPC_02482

156. S-adenosyl-L-methionine:adenine in DNA N6-methyltransferase
   Ecoli_panGEMs__C00821 + (S)-S-adenosyl-L-methionine <-> Ecoli_panGEMs__C03391 + S-adenosyl-L-homocysteine zwitterion  (cytosol)
   Genes: KMAFMOPC_02215

157. Phosphatidylserine decarboxylase (n-C18:0)
   hydron + Phosphatidylserine (dioctadecanoyl, n-C18:0) -> CO2 + 1,2-distearoylphosphatidylethanolamine zwitterion  (cytosol)
   Genes: KMAFMOPC_04402

158. FAD reductase
   FAD + hydron + NADPH(4-) -> FADH2(2-) + NADP(3-)  (cytosol)
   Genes: KMAFMOPC_01367 and KMAFMOPC_01368

159. Fe-enterobactin reduction (Fe(III)-unloading)
   FADH2(2-) + 2 Fe-enterobactin -> 2 enterobactin + FAD + 2 iron(2+) + 2 hydron  (cytosol)

160. SUF [2Fe-2S] Synthesis
   ATP(4-) + FADH2(2-) + 2 iron(2+) + H2O + SufBCD scaffold complex + 2 SufSE with bound sulfur -> ADP(3-) + FAD + 7 hydron + phosphate + SufBCD with bound [2Fe-2S] cluster + 2 SufSE sulfur acceptor complex  (cytosol)
   Genes: KMAFMOPC_02463 and KMAFMOPC_02460 and KMAFMOPC_02462 and KMAFMOPC_02461 and KMAFMOPC_02464

161. SUF [2Fe-2S] Transfer
   4 hydron + SufBCD with bound [2Fe-2S] cluster -> di-mu-sulfido-diiron(2+) + SufBCD scaffold complex  (cytosol)
   Genes: KMAFMOPC_02461 and KMAFMOPC_02462 and KMAFMOPC_02459 and KMAFMOPC_02460

162. Biotin synthase
   di-mu-sulfido-diiron(2+) + (S)-S-adenosyl-L-methionine + (4R,5S)-dethiobiotin(1-) -> [2Fe-1S] desulfurated iron-sulfur cluster + biotinate + 5'-deoxyadenosine + hydron + L-methionine  (cytosol)
   Genes: KMAFMOPC_03373

163. SUF [2Fe-2S] regeneration
   [2Fe-1S] desulfurated iron-sulfur cluster + ATP(4-) + H2O + SufBCD scaffold complex + SufSE with bound sulfur -> ADP(3-) + 5 hydron + phosphate + SufBCD with bound [2Fe-2S] cluster + SufSE sulfur acceptor complex  (cytosol)
   Genes: KMAFMOPC_02463 and KMAFMOPC_02464 and KMAFMOPC_02461 and KMAFMOPC_02462 and KMAFMOPC_02460

164. SUF [2Fe-2S] Synthesis II
   ATP(4-) + FADH2(2-) + 2 iron(2+) + H2O + SufBCD with bound [2Fe-2S] cluster + 2 SufSE with bound sulfur -> ADP(3-) + FAD + 7 hydron + phosphate + SufBCD with two bound [2Fe-2S] clusters + 2 SufSE sulfur acceptor complex  (cytosol)
   Genes: KMAFMOPC_02463 and KMAFMOPC_02460 and KMAFMOPC_02462 and KMAFMOPC_02461 and KMAFMOPC_02464

165. SUF [4Fe-4S] Reduction
   FADH2(2-) + 2 hydron + SufBCD with two bound [2Fe-2S] clusters -> FAD + SufBCD with bound [4Fe-4S] cluster  (cytosol)
   Genes: KMAFMOPC_02461 and KMAFMOPC_02462 and KMAFMOPC_02460

166. SUF [4Fe-4S] Transfer
   4 hydron + SufBCD with bound [4Fe-4S] cluster -> tetra-mu3-sulfido-tetrairon(2+) + SufBCD scaffold complex  (cytosol)
   Genes: KMAFMOPC_02461 and KMAFMOPC_02462 and KMAFMOPC_02459 and KMAFMOPC_02460

167. Lipoate synthase
   tetra-mu3-sulfido-tetrairon(2+) + 2 (S)-S-adenosyl-L-methionine + hydron + NAD(1-) + Octanoate (protein bound) -> di-mu-sulfido-diiron(2+) + 2 5'-deoxyadenosine + 2 iron(2+) + Lipoate (protein bound) + 2 L-methionine + NADH(2-)  (cytosol)
   Genes: KMAFMOPC_03539

168. ISC [2Fe-2S] Synthesis
   FADH2(2-) + 2 iron(2+) + 2 IscS with bound sulfur + IscU scaffold protein -> FAD + 6 hydron + 2 IscS sulfur acceptor protein + IscU with bound [2Fe-2S] cluster  (cytosol)
   Genes: KMAFMOPC_01577 and KMAFMOPC_01578

169. ISC Cysteine desulfuration
   L-cysteine zwitterion + IscS sulfur acceptor protein -> L-alanine + IscS with bound sulfur  (cytosol)
   Genes: KMAFMOPC_01577

170. MoaD sulfuration (nadh, assumed)
   IscS with bound sulfur + MoaD Protein with bound AMP + NADH(2-) -> adenosine 5'-monophosphate(2-) + IscS sulfur acceptor protein + MoaD Protein with thiocarboxylate + NAD(1-)  (cytosol)
   Genes: KMAFMOPC_03364 and KMAFMOPC_01577

171. Molybdopterin synthase
   Cyclic pyranopterin monophosphate + copper(2+) + 2 MoaD Protein with thiocarboxylate -> 5 hydron + 2 MoaD Protein with carboxylate + Molybdopterin  (cytosol)
   Genes: KMAFMOPC_03363 and KMAFMOPC_03364

172. Molybdopterin synthase sulfurylase
   ATP(4-) + hydron + MoaD Protein with carboxylate -> MoaD Protein with bound AMP + diphosphate(3-)  (cytosol)
   Genes: KMAFMOPC_03322

173. Molybdopterin adenylyltransferase
   ATP(4-) + hydron + Molybdopterin -> Adenylated molybdopterin + diphosphate(3-)  (cytosol)
   Genes: KMAFMOPC_04166

174. Bis-molybdenum cofactor synthase
   Molybdenum cofactor + Adenylated molybdopterin -> adenosine 5'-monophosphate(2-) + Bis-molybdenum cofactor + copper(2+)  (cytosol)
   Genes: KMAFMOPC_03321

175. Bis-molybdopterin guanine dinucleotide synthase (single GDP)
   Bis-molybdenum cofactor + GTP(4-) + hydron -> Bis-molybdopterin mono-guanine dinucleotide + diphosphate(3-)  (cytosol)
   Genes: KMAFMOPC_00263 or (KMAFMOPC_00263 and KMAFMOPC_00264)

176. Bis-molybdopterin guanine dinucleotide synthase
   Bis-molybdopterin mono-guanine dinucleotide + GTP(4-) + hydron -> Bis-molybdopterin guanine dinucleotide + diphosphate(3-)  (cytosol)
   Genes: (KMAFMOPC_00263 and KMAFMOPC_00264) or KMAFMOPC_00263

177. Tungsten bispterin cofactor synthase
   Adenylated molybdopterin + Tungsten binding cofactor -> adenosine 5'-monophosphate(2-) + Tungsten bispterin cofactor + copper(2+)  (cytosol)
   Genes: KMAFMOPC_03321

178. Tungsten bispterin guanine dinucleotide synthase (single GDP)
   Tungsten bispterin cofactor + GTP(4-) + hydron -> Tungsten bispterin cofactor mono-guanine dinucleotide + diphosphate(3-)  (cytosol)
   Genes: (KMAFMOPC_00263 and KMAFMOPC_00264) or KMAFMOPC_00263

179. Tungsten bispterin guanine dinucleotide synthase
   Tungsten bispterin cofactor mono-guanine dinucleotide + GTP(4-) + hydron -> Tungsten bispterin cofactor guanine dinucleotide + diphosphate(3-)  (cytosol)
   Genes: (KMAFMOPC_00263 and KMAFMOPC_00264) or KMAFMOPC_00263

180. Tungsten pterin cofactor synthase
   2 hydron + Adenylated molybdopterin + tungstate -> adenosine 5'-monophosphate(2-) + copper(2+) + H2O + Tungsten binding cofactor  (cytosol)
   Genes: KMAFMOPC_03321

181. Molybdenum cofactor synthase
   2 hydron + molybdate + Adenylated molybdopterin -> adenosine 5'-monophosphate(2-) + copper(2+) + H2O + Molybdenum cofactor  (cytosol)
   Genes: KMAFMOPC_03321

182. Molybdopterin guanine dinucleotide synthase
   GTP(4-) + hydron + Molybdenum cofactor -> Molybdopterin guanine dinucleotide + diphosphate(3-)  (cytosol)
   Genes: (KMAFMOPC_00263 and KMAFMOPC_00264) or KMAFMOPC_00263

183. Molybdopterin cytidine dinucleotide synthase
   CTP(4-) + hydron + Molybdenum cofactor -> Molybdopterin cytosine dinucleotide + diphosphate(3-)  (cytosol)
   Genes: GAP

184. Enoyl-[acyl-carrier-protein] reductase (NADH) (n-C14:0)
   hydron + NADH(2-) + Trans-Tetradec-2-enoyl-[acyl-carrier protein] -> Myristoyl-ACP (n-C14:0ACP) + NAD(1-)  (cytosol)
   Genes: KMAFMOPC_02845

185. Endotoxin Synthesis (myristoyl transferase)
   KDO(2)-lipid IV(A) with palmitoleoyl + Myristoyl-ACP (n-C14:0ACP) -> Acyl carrier protein + Cold adapted KDO(2)-lipid (A)  (cytosol)
   Genes: KMAFMOPC_02279

186. Glycerol-3-phosphate acyltransferase (C14:0)
   sn-glycerol 3-phosphate(2-) + Myristoyl-ACP (n-C14:0ACP) -> 1-tetradecanoyl-sn-glycerol 3-phosphate + Acyl carrier protein  (cytosol)
   Genes: KMAFMOPC_03024 and KMAFMOPC_00071

187. 1-tetradecanoyl-sn-glycerol 3-phosphate O-acyltransferase (n-C14:0)
   1-tetradecanoyl-sn-glycerol 3-phosphate + Myristoyl-ACP (n-C14:0ACP) -> Acyl carrier protein + 1,2-dimyrsitoylphosphatidate(2-)  (cytosol)
   Genes: KMAFMOPC_01143

188. 3-oxoacyl-[acyl-carrier-protein] synthase (n-C16:0)
   hydron + Malonyl-[acyl-carrier protein] + Myristoyl-ACP (n-C14:0ACP) -> 3-Oxohexadecanoyl-[acyl-carrier protein] + Acyl carrier protein + CO2  (cytosol)
   Genes: KMAFMOPC_01771 or KMAFMOPC_03023

189. Fatty-acyl-ACP hydrolase
   H2O + Myristoyl-ACP (n-C14:0ACP) -> Acyl carrier protein + hydron + tetradecanoate  (cytosol)
   Genes: KMAFMOPC_03741

190. Enoyl-[acyl-carrier-protein] reductase (NADPH) (n-C16:1)
   hydron + NADPH(4-) + Trans-3-cis-9-palmitoleoyl-[acyl-carrier protein] -> Cis-hexadec-9-enoyl-[acyl-carrier protein] (n-C16:1) + NADP(3-)  (cytosol)
   Genes: KMAFMOPC_02845

191. Glycerol-3-phosphate acyltransferase (C16:1)
   sn-glycerol 3-phosphate(2-) + Cis-hexadec-9-enoyl-[acyl-carrier protein] (n-C16:1) -> 1-hexadec-9-enoyl-sn-glycerol 3-phosphate + Acyl carrier protein  (cytosol)
   Genes: KMAFMOPC_03024 and KMAFMOPC_00071

192. 1-hexadec-7-enoyl-sn-glycerol 3-phosphate O-acyltransferase (n-C16:1)
   1-hexadec-9-enoyl-sn-glycerol 3-phosphate + Cis-hexadec-9-enoyl-[acyl-carrier protein] (n-C16:1) -> Acyl carrier protein + 1,2-dihexadec-9-enoyl-sn-glycerol 3-phosphate  (cytosol)
   Genes: KMAFMOPC_01143

193. Fatty-acyl-ACP hydrolase
   H2O + Cis-hexadec-9-enoyl-[acyl-carrier protein] (n-C16:1) -> Acyl carrier protein + hydron + palmitoleate  (cytosol)
   Genes: KMAFMOPC_03741

194. 3-oxoacyl-[acyl-carrier-protein] synthase (n-C14:0)
   Dodecanoyl-ACP (n-C12:0ACP) + hydron + Malonyl-[acyl-carrier protein] -> 3-Oxotetradecanoyl-[acyl-carrier protein] + Acyl carrier protein + CO2  (cytosol)
   Genes: KMAFMOPC_01771 or KMAFMOPC_03023

195. Enoyl-[acyl-carrier-protein] reductase (NADPH) (n-C10:0)
   hydron + NADPH(4-) + Trans-Dec-2-enoyl-[acyl-carrier protein] -> Decanoyl-ACP (n-C10:0ACP) + NADP(3-)  (cytosol)
   Genes: KMAFMOPC_02845

196. Fatty-acyl-ACP hydrolase
   Decanoyl-ACP (n-C10:0ACP) + H2O -> Acyl carrier protein + decanoate + hydron  (cytosol)
   Genes: KMAFMOPC_03741

197. Enoyl-[acyl-carrier-protein] reductase (NADH) (n-C12:1)
   hydron + NADH(2-) + Trans-3-cis-5-dodecenoyl-[acyl-carrier protein] -> Cis-dodec-5-enoyl-[acyl-carrier protein] (n-C12:1) + NAD(1-)  (cytosol)
   Genes: KMAFMOPC_02845

198. Sirohydrochlorin dehydrogenase (NAD)
   precorrin-2(7-) + NAD(1-) -> hydron + NADH(2-) + Sirohydrochlorin  (cytosol)
   Genes: KMAFMOPC_00788

199. Phosphatidylserine decarboxylase (n-C14:1)
   hydron + Phosphatidylserine (ditetradec-7-enoyl, n-C14:1) -> CO2 + Phosphatidylethanolamine (ditetradec-7-enoyl, n-C14:1)  (cytosol)
   Genes: KMAFMOPC_04402

200. Enoyl-[acyl-carrier-protein] reductase (NADH) (n-C10:0)
   hydron + NADH(2-) + Trans-Dec-2-enoyl-[acyl-carrier protein] -> Decanoyl-ACP (n-C10:0ACP) + NAD(1-)  (cytosol)
   Genes: KMAFMOPC_02845

201. 4-amino-2-methyl-5-phosphomethylpyrimidine synthetase
   5-amino-1-(5-phospho-D-ribosyl)imidazole + H2O + NAD(1-) -> 4-amino-2-methyl-5-phosphonatooxymethylpyrimidine(2-) + 2 formate + 3 hydron + NADH(2-)  (cytosol)
   Genes: KMAFMOPC_00122

202. Enoyl-[acyl-carrier-protein] reductase (NADH) (n-C12:0)
   hydron + NADH(2-) + Trans-Dodec-2-enoyl-[acyl-carrier protein] -> Dodecanoyl-ACP (n-C12:0ACP) + NAD(1-)  (cytosol)
   Genes: KMAFMOPC_02845

203. Glycerol-3-phosphate acyltransferase (C12:0)
   Dodecanoyl-ACP (n-C12:0ACP) + sn-glycerol 3-phosphate(2-) -> 1-lauroyl-sn-glycerol 3-phosphate(2-) + Acyl carrier protein  (cytosol)
   Genes: KMAFMOPC_03024 and KMAFMOPC_00071

204. Fatty-acyl-ACP hydrolase
   Dodecanoyl-ACP (n-C12:0ACP) + H2O -> Acyl carrier protein + dodecanoate + hydron  (cytosol)
   Genes: KMAFMOPC_03741

205. 2-acyl-glycerophospho-ethanolamine acyltransferase (n-C12:0)
   2-Acyl-sn-glycero-3-phosphoethanolamine (n-C12:0) + ATP(4-) + dodecanoate -> adenosine 5'-monophosphate(2-) + Phosphatidylethanolamine (didodecanoyl, n-C12:0) + diphosphate(3-)  (cytosol)
   Genes: KMAFMOPC_01293

206. 2-acyl-glycerophospho-glycerol acyltransferase (n-C12:0)
   2-Acyl-sn-glycero-3-phosphoglycerol (n-C12:0) + ATP(4-) + dodecanoate -> adenosine 5'-monophosphate(2-) + Phosphatidylglycerol (didodecanoyl, n-C12:0) + diphosphate(3-)  (cytosol)
   Genes: KMAFMOPC_01293

207. Enoyl-[acyl-carrier-protein] reductase (NADH) (n-C16:0)
   hydron + NADH(2-) + Trans-Hexadec-2-enoyl-[acyl-carrier protein] -> NAD(1-) + Palmitoyl-ACP (n-C16:0ACP)  (cytosol)
   Genes: KMAFMOPC_02845

208. Fatty-acyl-ACP hydrolase
   H2O + Palmitoyl-ACP (n-C16:0ACP) -> Acyl carrier protein + hydron + hexadecanoate  (cytosol)
   Genes: KMAFMOPC_03741

209. Enoyl-[acyl-carrier-protein] reductase (NADPH) (n-C14:0)
   hydron + NADPH(4-) + Trans-Tetradec-2-enoyl-[acyl-carrier protein] -> Myristoyl-ACP (n-C14:0ACP) + NADP(3-)  (cytosol)
   Genes: KMAFMOPC_02845

210. Acyl-(acyl carrier protein):phosphate acyltransferase (C14:0)
   hydron + Myristoyl-ACP (n-C14:0ACP) + phosphate -> Acyl carrier protein + Tetradecanoyl-phosphate (n-C14:0)  (cytosol)
   Genes: KMAFMOPC_03024 and KMAFMOPC_03028

211. Acyl-phosphate:glycerol-3-phosphate acyltransferase (C14:0)
   sn-glycerol 3-phosphate(2-) + Tetradecanoyl-phosphate (n-C14:0) -> 1-tetradecanoyl-sn-glycerol 3-phosphate + hydron + phosphate  (cytosol)
   Genes: KMAFMOPC_01099

212. Phosphatidylserine decarboxylase (n-C12:0)
   hydron + Phosphatidylserine (didodecanoyl, n-C12:0) -> CO2 + Phosphatidylethanolamine (didodecanoyl, n-C12:0)  (cytosol)
   Genes: KMAFMOPC_04402

213. Enoyl-[acyl-carrier-protein] reductase (NADH) (n-C4:0)
   But-2-enoyl-[acyl-carrier protein] + hydron + NADH(2-) -> Butyryl-ACP (n-C4:0ACP) + NAD(1-)  (cytosol)
   Genes: KMAFMOPC_02845

214. Gamma-hydroxybutyrate dehydrogenase (NADH)
   hydron + NADH(2-) + 4-oxobutanoate <-> Gamma-hydroxybutyrate + NAD(1-)  (cytosol)
   Genes: KMAFMOPC_00237

215. glyceraldehyde-3-phosphate dehydrogenase
   glyceraldehyde 3-phosphate(2-) + NAD(1-) + phosphate <-> 3-phosphonato-D-glyceroyl phosphate(4-) + hydron + NADH(2-)  (cytosol)
   Genes: KMAFMOPC_02710

216. Phosphatidylserine decarboxylase (n-C18:1)
   hydron + Phosphatidylserine (dioctadec-11-enoyl, n-C18:1) -> CO2 + Phosphatidylethanolamine (dioctadec-11-enoyl, n-C18:1)  (cytosol)
   Genes: KMAFMOPC_04402

217. Cyclopropane fatty acid synthase (Phosphatidylethanolamine, n-C18:0)
   2 (S)-S-adenosyl-L-methionine + Phosphatidylethanolamine (dioctadec-11-enoyl, n-C18:1) -> 2 S-adenosyl-L-homocysteine zwitterion + Cyclopropane phosphatidylethanolamine (dioctadec-11,12-cyclo-anoyl, n-C18:0 cyclo) + 2 hydron  (cytosol)
   Genes: KMAFMOPC_02482

218. Enoyl-[acyl-carrier-protein] reductase (NADH) (n-C6:0)
   hydron + NADH(2-) + Trans-Hex-2-enoyl-[acyl-carrier protein] -> Hexanoyl-ACP (n-C6:0ACP) + NAD(1-)  (cytosol)
   Genes: KMAFMOPC_02845

219. 2-dehydro-3-deoxy-D-gluconate:NAD+ 5-oxidoreductase
   2-dehydro-3-deoxy-D-gluconate + NAD(1-) -> Ecoli_panGEMs__C04349 + hydron + NADH(2-)  (cytosol)
   Genes: KMAFMOPC_04353

220. Enoyl-[acyl-carrier-protein] reductase (NADH) (n-C8:0)
   hydron + NADH(2-) + Trans-Oct-2-enoyl-[acyl-carrier protein] -> NAD(1-) + Octanoyl-ACP (n-C8:0ACP)  (cytosol)
   Genes: KMAFMOPC_02845

221. Lipoyl(octanoyl) transferase
   hydron + Octanoyl-ACP (n-C8:0ACP) -> Acyl carrier protein + Octanoate (protein bound)  (cytosol)
   Genes: KMAFMOPC_03535

222. NADH peroxidase, EC 1.11.1.1
   hydrogen peroxide + hydron + NADH(2-) -> 2 H2O + NAD(1-)  (cytosol)
   Genes: KMAFMOPC_03560 and KMAFMOPC_03561

223. Pyruvate synthase
   coenzyme A(4-) + 2 Flavodoxin semi oxidized + pyruvate <-> acetyl-CoA(4-) + CO2 + 2 Flavodoxin reduced + hydron  (cytosol)
   Genes: (KMAFMOPC_02744 and KMAFMOPC_03487) or (KMAFMOPC_02744 and KMAFMOPC_01263)

224. 2C-methyl-D-erythritol 2,4 cyclodiphosphate dehydratase
   2-C-methyl-D-erythritol 2,4-cyclic diphosphate(2-) + 2 Flavodoxin reduced + hydron -> 2 Flavodoxin semi oxidized + (2E)-4-hydroxy-3-methylbut-2-enyl diphosphate(3-) + H2O  (cytosol)
   Genes: (KMAFMOPC_01592 and KMAFMOPC_01263) or (KMAFMOPC_01592 and KMAFMOPC_03487)

225. Flavodoxin reductase (NADPH)
   2 Flavodoxin semi oxidized + NADPH(4-) -> 2 Flavodoxin reduced + hydron + NADP(3-)  (cytosol)
   Genes: (KMAFMOPC_00191 and KMAFMOPC_01263) or (KMAFMOPC_00191 and KMAFMOPC_03487)

226. Ribonucleoside-triphosphate reductase (ATP) (flavodoxin)
   ATP(4-) + 2 Flavodoxin reduced + 2 hydron -> dATP(4-) + 2 Flavodoxin semi oxidized + H2O  (cytosol)
   Genes: (KMAFMOPC_00191 and KMAFMOPC_03487 and KMAFMOPC_04323 and KMAFMOPC_04324) or (KMAFMOPC_00191 and KMAFMOPC_01263 and KMAFMOPC_04323 and KMAFMOPC_04324) or (KMAFMOPC_03487 and KMAFMOPC_04323) or (KMAFMOPC_01263 and KMAFMOPC_04323)

227. Ribonucleoside-triphosphate reductase (GTP) (flavodoxin)
   2 Flavodoxin reduced + GTP(4-) + 2 hydron -> dGTP(4-) + 2 Flavodoxin semi oxidized + H2O  (cytosol)
   Genes: (KMAFMOPC_00191 and KMAFMOPC_01263 and KMAFMOPC_04323 and KMAFMOPC_04324) or (KMAFMOPC_01263 and KMAFMOPC_04323) or (KMAFMOPC_00191 and KMAFMOPC_03487 and KMAFMOPC_04323 and KMAFMOPC_04324) or (KMAFMOPC_03487 and KMAFMOPC_04323)

228. Ribonucleoside-triphosphate reductase (CTP) (flavodoxin)
   CTP(4-) + 2 Flavodoxin reduced + 2 hydron -> dCTP(4-) + 2 Flavodoxin semi oxidized + H2O  (cytosol)
   Genes: (KMAFMOPC_00191 and KMAFMOPC_03487 and KMAFMOPC_04323 and KMAFMOPC_04324) or (KMAFMOPC_00191 and KMAFMOPC_01263 and KMAFMOPC_04323 and KMAFMOPC_04324) or (KMAFMOPC_01263 and KMAFMOPC_04323) or (KMAFMOPC_03487 and KMAFMOPC_04323)

229. Ribonucleoside-triphosphate reductase (UTP) (flavodoxin)
   2 Flavodoxin reduced + 2 hydron + UTP(4-) -> dUTP(4-) + 2 Flavodoxin semi oxidized + H2O  (cytosol)
   Genes: (KMAFMOPC_00191 and KMAFMOPC_03487 and KMAFMOPC_04323 and KMAFMOPC_04324) or (KMAFMOPC_00191 and KMAFMOPC_01263 and KMAFMOPC_04323 and KMAFMOPC_04324) or (KMAFMOPC_03487 and KMAFMOPC_04323) or (KMAFMOPC_01263 and KMAFMOPC_04323)

230. 3-Oxo-glutaryl-[ACP] methyl ester synthase
   hydron + Malonyl-[acyl-carrier protein] + malonyl-CoA methyl ester(4-) -> CO2 + coenzyme A(4-) + 3-Oxo-glutaryl-[acyl-carrier protein] methyl ester  (cytosol)
   Genes: KMAFMOPC_03027

231. 3-Oxo-glutaryl-[ACP] methyl ester reductase
   hydron + NADPH(4-) + 3-Oxo-glutaryl-[acyl-carrier protein] methyl ester -> 3-Hydroxyglutaryl-[acyl-carrier protein] methyl ester + NADP(3-)  (cytosol)
   Genes: KMAFMOPC_03025

232. 3-Oxo-glutaryl-[ACP] methyl ester dehydratase
   3-Hydroxyglutaryl-[acyl-carrier protein] methyl ester -> Enoylglutaryl-[acyl-carrier protein] methyl ester + H2O  (cytosol)
   Genes: KMAFMOPC_04001

233. Enoylglutaryl-[ACP] methyl ester reductase
   Enoylglutaryl-[acyl-carrier protein] methyl ester + hydron + NADPH(4-) -> Glutaryl-[acyl-carrier protein] methyl ester + NADP(3-)  (cytosol)
   Genes: KMAFMOPC_02845

234. 3-Oxo-pimeloyl-[ACP] methyl ester synthase
   Glutaryl-[acyl-carrier protein] methyl ester + hydron + Malonyl-[acyl-carrier protein] -> Acyl carrier protein + CO2 + 3-Oxo-pimeloyl-[acyl-carrier protein] methyl ester  (cytosol)
   Genes: KMAFMOPC_01771

235. 3-Oxo-pimeloyl-[ACP] methyl ester reductase
   hydron + NADPH(4-) + 3-Oxo-pimeloyl-[acyl-carrier protein] methyl ester -> 3-Hydroxypimeloyl-[acyl-carrier protein] methyl ester + NADP(3-)  (cytosol)
   Genes: KMAFMOPC_03025

236. 3-Oxo-pimeloyl-[ACP] methyl ester dehydratase
   3-Hydroxypimeloyl-[acyl-carrier protein] methyl ester -> Enoylpimeloyl-[acyl-carrier protein] methyl ester + H2O  (cytosol)
   Genes: KMAFMOPC_04001

237. Enoylpimeloyl-[ACP] methyl ester reductase
   Enoylpimeloyl-[acyl-carrier protein] methyl ester + hydron + NADPH(4-) -> NADP(3-) + Pimeloyl-[acyl-carrier protein] methyl ester  (cytosol)
   Genes: KMAFMOPC_02845

238. Pimeloyl-[ACP] methyl ester esterase
   H2O + Pimeloyl-[acyl-carrier protein] methyl ester -> methanol + Pimeloyl-[acyl-carrier protein]  (cytosol)
   Genes: KMAFMOPC_00745

239. 8-amino-7-oxononanoate synthase
   L-alanine + Pimeloyl-[acyl-carrier protein] -> (8S)-8-amino-7-oxononanoic acid zwitterion + Acyl carrier protein + CO2  (cytosol)
   Genes: KMAFMOPC_03372

240. 3-hydroxy-2,4-pentadione 5-phosphate thiolase
   coenzyme A(4-) + 3-hydroxy-5-phosphonooxypentane-2,4-dione -> acetyl-CoA(4-) + glycerone phosphate(2-)  (cytosol)
   Genes: KMAFMOPC_02603

241. DTDP-4-amino-4,6-dideoxy-D-glucose acetyltransferase
   acetyl-CoA(4-) + DTDP-4-amino-4,6-dideoxy-D-galactose -> coenzyme A(4-) + DTDP-4-acetamido-4,6-dideoxy-D-galactose + hydron  (cytosol)
   Genes: KMAFMOPC_00328

242. DTDP-N-4-acetamido-4,6-dideoxy-D-galactose transferase
   DTDP-4-acetamido-4,6-dideoxy-D-galactose + beta-D-ManNAcA-(1->4)-alpha-D-GlcNAc-1-diphospho-ditrans,polycis-undecaprenol(3-) -> dTDP(3-) + hydron + alpha-D-FucNAc4-(1->4)-beta-D-ManNAcA-(1->4)-D-GlcNAc-undecaprenyl diphosphate(3-)  (cytosol)
   Genes: KMAFMOPC_00325

243. Acyl-(acyl carrier protein):phosphate acyltransferase (C14:1)
   hydron + phosphate + Cis-tetradec-7-enoyl-[acyl-carrier protein] (n-C14:1) -> Acyl carrier protein + Tetradecanoyl-phosphate (n-C14:1)  (cytosol)
   Genes: KMAFMOPC_03024 and KMAFMOPC_03028

244. Acyl-phosphate:glycerol-3-phosphate acyltransferase (C14:1)
   sn-glycerol 3-phosphate(2-) + Tetradecanoyl-phosphate (n-C14:1) -> 1-tetradec-7-enoyl-sn-glycerol 3-phosphate + hydron + phosphate  (cytosol)
   Genes: KMAFMOPC_01099

245. Acyl-(acyl carrier protein):phosphate acyltransferase (C16:1)
   hydron + Cis-hexadec-9-enoyl-[acyl-carrier protein] (n-C16:1) + phosphate -> Acyl carrier protein + Hexadecanoyl-phosphate (n-C16:1)  (cytosol)
   Genes: KMAFMOPC_03024 and KMAFMOPC_03028

246. Acyl-phosphate:glycerol-3-phosphate acyltransferase (C16:1)
   sn-glycerol 3-phosphate(2-) + Hexadecanoyl-phosphate (n-C16:1) -> 1-hexadec-9-enoyl-sn-glycerol 3-phosphate + hydron + phosphate  (cytosol)
   Genes: KMAFMOPC_01099

247. ISC [4Fe-4S] Reduction
   FADH2(2-) + 2 hydron + IscU with two bound [2Fe-2S] clusters -> FAD + IscU with bound [4Fe-4S] cluster  (cytosol)
   Genes: KMAFMOPC_01578

248. ISC [4Fe-4S] Transfer
   4 hydron + IscU with bound [4Fe-4S] cluster -> tetra-mu3-sulfido-tetrairon(2+) + IscU scaffold protein  (cytosol)
   Genes: KMAFMOPC_01578 and KMAFMOPC_01579

249. Iron-sulfur cluster damage (peroxide, spontaneous)
   2 tetra-mu3-sulfido-tetrairon(2+) + hydrogen peroxide + 2 hydron -> 2 [3Fe-4S] damaged iron-sulfur cluster + 2 iron(3+) + 2 H2O  (cytosol)
   Genes: none (spontaneous)

250. Iron-sulfur cluster repair
   [3Fe-4S] damaged iron-sulfur cluster + iron(2+) -> tetra-mu3-sulfido-tetrairon(2+)  (cytosol)
   Genes: KMAFMOPC_04348

251. Iron-sulfur cluster damage (nitrous oxide, spontaneous)
   2 tetra-mu3-sulfido-tetrairon(2+) + 2 hydron + 2 nitric oxide -> 2 [3Fe-4S] damaged iron-sulfur cluster + 2 iron(3+) + H2O + dinitrogen oxide  (cytosol)
   Genes: none (spontaneous)

252. ISC [2Fe-2S] regeneration
   [2Fe-1S] desulfurated iron-sulfur cluster + IscS with bound sulfur + IscU scaffold protein -> 4 hydron + IscS sulfur acceptor protein + IscU with bound [2Fe-2S] cluster  (cytosol)
   Genes: KMAFMOPC_01578 and KMAFMOPC_01577

253. ISC [2Fe-2S] Transfer
   4 hydron + IscU with bound [2Fe-2S] cluster -> di-mu-sulfido-diiron(2+) + IscU scaffold protein  (cytosol)
   Genes: KMAFMOPC_01578 and KMAFMOPC_01579

254. ISC [2Fe-2S] Synthesis II
   FADH2(2-) + 2 iron(2+) + 2 IscS with bound sulfur + IscU with bound [2Fe-2S] cluster -> FAD + 6 hydron + 2 IscS sulfur acceptor protein + IscU with two bound [2Fe-2S] clusters  (cytosol)
   Genes: KMAFMOPC_01577 and KMAFMOPC_01578

255. Aminomethyltransferase
   (6S)-5-formyltetrahydrofolate(2-) + hydron -> H2O + (6R)-5,10-methenyltetrahydrofolate  (cytosol)
   Genes: KMAFMOPC_01247

256. Acyl-(acyl carrier protein):phosphate acyltransferase (C12:0)
   Dodecanoyl-ACP (n-C12:0ACP) + hydron + phosphate -> Acyl carrier protein + Dodecanoly-phosphate (n-C12:0)  (cytosol)
   Genes: KMAFMOPC_03024 and KMAFMOPC_03028

257. Acyl-phosphate:glycerol-3-phosphate acyltransferase (C12:0)
   Dodecanoly-phosphate (n-C12:0) + sn-glycerol 3-phosphate(2-) -> 1-lauroyl-sn-glycerol 3-phosphate(2-) + hydron + phosphate  (cytosol)
   Genes: KMAFMOPC_01099

258. Acyl-(acyl carrier protein):phosphate acyltransferase (C16:0)
   hydron + Palmitoyl-ACP (n-C16:0ACP) + phosphate -> Acyl carrier protein + Hexadecanoyl-phosphate (n-C16:0)  (cytosol)
   Genes: KMAFMOPC_03024 and KMAFMOPC_03028

259. Acylphosphatase (C16:0)
   H2O + Hexadecanoyl-phosphate (n-C16:0) -> 2 hydron + hexadecanoate + phosphate  (cytosol)
   Genes: KMAFMOPC_03173

260. Dihydropteridine reductase
   6,7-Dihydropteridine + 3 hydron + NADPH(4-) -> NADP(3-) + 5,6,7,8-tetrahydropteridine  (cytosol)
   Genes: KMAFMOPC_03591

261. Dihydropteridine reductase (NADH)
   6,7-Dihydropteridine + 3 hydron + NADH(2-) -> NAD(1-) + 5,6,7,8-tetrahydropteridine  (cytosol)
   Genes: KMAFMOPC_03591

262. Thiazole phosphate synthesis
   ATP(4-) + dehydroglycinate + 1-deoxy-D-xylulose 5-phosphate(2-) + hydron + IscS with bound sulfur + NADPH(4-) -> 4-methyl-5-(2-phosphonatooxyethyl)thiazole(2-) + adenosine 5'-monophosphate(2-) + CO2 + 2 H2O + IscS sulfur acceptor protein + NADP(3-) + diphosphate(3-)  (cytosol)
   Genes: KMAFMOPC_03722 and KMAFMOPC_00127 and KMAFMOPC_01577 and KMAFMOPC_00124 and KMAFMOPC_00125

263. Octanoate non-lipoylated apo domain ligase
   ATP(4-) + hydron + octanoate -> adenosine 5'-monophosphate(2-) + Octanoate (protein bound) + diphosphate(3-)  (cytosol)
   Genes: KMAFMOPC_04190

264. ATP:L-threonyl,HCO3- adenylyltransferase
   ATP(4-) + hydron + Ecoli_panGEMs__h2co3 + L-threonine zwitterion -> Ecoli_panGEMs__C20641 + H2O + diphosphate(3-)  (cytosol)
   Genes: KMAFMOPC_00875

265. L-threonylcarbamoyladenylate:adenine37 in tRNA N6-L-threonylcarbamoyltransferase
   Ecoli_panGEMs__C17324 + Ecoli_panGEMs__C20641 -> Ecoli_panGEMs__C20751 + adenosine 5'-monophosphate(2-)  (cytosol)
   Genes: KMAFMOPC_01094

266. 2-acyl-glycerophospho-glycerol acyltransferase (n-C16:0)
   2-Acyl-sn-glycero-3-phosphoglycerol (n-C16:0) + ATP(4-) + hexadecanoate -> adenosine 5'-monophosphate(2-) + Phosphatidylglycerol (dihexadecanoyl, n-C16:0) + diphosphate(3-)  (cytosol)
   Genes: KMAFMOPC_01293

267. Lysophospholipase L2 (acyltransferase, 2-acyl-glycerophosphoglycerol, n-C16:0)
   2-Acyl-sn-glycero-3-phosphoglycerol (n-C16:0) + Phosphatidylglycerol (dihexadecanoyl, n-C16:0) -> Acyl phosphatidylglycerol (n-C16:0) + sn-glycero-3-phosphoglycerol(1-)  (cytosol)
   Genes: KMAFMOPC_00293

268. Lysophospholipase L2 (acyltransferase, 2-acyl-glycerophosphoethanolamine, n-C16:0)
   2-hexadecanoyl-sn-glycero-3-phosphoethanolamine zwitterion + Phosphatidylglycerol (dihexadecanoyl, n-C16:0) -> Acyl phosphatidylglycerol (n-C16:0) + glycerophosphatidylethanolamine  (cytosol)
   Genes: KMAFMOPC_00293

269. Acyl-phosphate:glycerol-3-phosphate acyltransferase (C16:0)
   sn-glycerol 3-phosphate(2-) + Hexadecanoyl-phosphate (n-C16:0) -> 1-palmitoyl-sn-glycerol 3-phosphate(2-) + hydron + phosphate  (cytosol)
   Genes: KMAFMOPC_01099

270. Acylphosphatase (C12:0)
   Dodecanoly-phosphate (n-C12:0) + H2O -> dodecanoate + 2 hydron + phosphate  (cytosol)
   Genes: KMAFMOPC_03173

271. Acylphosphatase (C16:1)
   H2O + Hexadecanoyl-phosphate (n-C16:1) -> 2 hydron + palmitoleate + phosphate  (cytosol)
   Genes: KMAFMOPC_03173

272. 2-acyl-glycerophospho-ethanolamine acyltransferase (n-C16:1)
   2-Acyl-sn-glycero-3-phosphoethanolamine (n-C16:1) + ATP(4-) + palmitoleate -> adenosine 5'-monophosphate(2-) + Phosphatidylethanolamine (dihexadec-9enoyl, n-C16:1) + diphosphate(3-)  (cytosol)
   Genes: KMAFMOPC_01293

273. 2-acyl-glycerophospho-glycerol acyltransferase (n-C16:1)
   2-Acyl-sn-glycero-3-phosphoglycerol (n-C16:1) + ATP(4-) + palmitoleate -> adenosine 5'-monophosphate(2-) + Phosphatidylglycerol (dihexadec-9-enoyl, n-C16:1) + diphosphate(3-)  (cytosol)
   Genes: KMAFMOPC_01293

274. Lysophospholipase L2 (acyltransferase, 2-acyl-glycerophosphoglycerol, n-C16:1)
   2-Acyl-sn-glycero-3-phosphoglycerol (n-C16:1) + Phosphatidylglycerol (dihexadec-9-enoyl, n-C16:1) -> Acyl phosphatidylglycerol (n-C16:1) + sn-glycero-3-phosphoglycerol(1-)  (cytosol)
   Genes: KMAFMOPC_00293

275. Cyclopropane fatty acid synthase (Phosphatidylglycerol, n-C16:0)
   2 (S)-S-adenosyl-L-methionine + Phosphatidylglycerol (dihexadec-9-enoyl, n-C16:1) -> 2 S-adenosyl-L-homocysteine zwitterion + Cyclopropane phosphatidylglycerol (dihexadec-9,10-cyclo-anoyl, n-C16:0 cyclo) + 2 hydron  (cytosol)
   Genes: KMAFMOPC_02482

276. Lysophospholipase L2 (acyltransferase, 2-acyl-glycerophosphoethanolamine, n-C16:1)
   2-Acyl-sn-glycero-3-phosphoethanolamine (n-C16:1) + Phosphatidylglycerol (dihexadec-9-enoyl, n-C16:1) -> Acyl phosphatidylglycerol (n-C16:1) + glycerophosphatidylethanolamine  (cytosol)
   Genes: KMAFMOPC_00293

277. Acylphosphatase (C14:1)
   H2O + Tetradecanoyl-phosphate (n-C14:1) -> 2 hydron + phosphate + myristoleate  (cytosol)
   Genes: KMAFMOPC_03173

278. 2-acyl-glycerophospho-ethanolamine acyltransferase (n-C14:1)
   2-Acyl-sn-glycero-3-phosphoethanolamine (n-C14:1) + ATP(4-) + myristoleate -> adenosine 5'-monophosphate(2-) + Phosphatidylethanolamine (ditetradec-7-enoyl, n-C14:1) + diphosphate(3-)  (cytosol)
   Genes: KMAFMOPC_01293

279. 2-acyl-glycerophospho-glycerol acyltransferase (n-C14:1)
   2-Acyl-sn-glycero-3-phosphoglycerol (n-C14:1) + ATP(4-) + myristoleate -> adenosine 5'-monophosphate(2-) + Phosphatidylglycerol (ditetradec-7-enoyl, n-C14:1) + diphosphate(3-)  (cytosol)
   Genes: KMAFMOPC_01293

280. Lysophospholipase L2 (acyltransferase, 2-acyl-glycerophosphoglycerol, n-C14:1)
   2-Acyl-sn-glycero-3-phosphoglycerol (n-C14:1) + Phosphatidylglycerol (ditetradec-7-enoyl, n-C14:1) -> Acyl phosphatidylglycerol (n-C14:1) + sn-glycero-3-phosphoglycerol(1-)  (cytosol)
   Genes: KMAFMOPC_00293

281. Lysophospholipase L2 (acyltransferase, 2-acyl-glycerophosphoethanolamine, n-C14:1)
   2-Acyl-sn-glycero-3-phosphoethanolamine (n-C14:1) + Phosphatidylglycerol (ditetradec-7-enoyl, n-C14:1) -> Acyl phosphatidylglycerol (n-C14:1) + glycerophosphatidylethanolamine  (cytosol)
   Genes: KMAFMOPC_00293

282. acetyl-CoA:L-phenylalanine N-acetyltransferase
   acetyl-CoA(4-) + L-phenylalanine zwitterion -> Ecoli_panGEMs__C03519 + coenzyme A(4-)  (cytosol)
   Genes: KMAFMOPC_00718